SRR9220722.asm1 (Gibbons-Lab/2021_microbiome_course_data): Phosphonate and phosphinate metabolism
Organism: an organism or community that the file does not name
3 reactions and 1 gene.
The model file names no subsystems; reactions are grouped by the subsystem or pathway that their identifiers have in BiGG, VMH, KEGG or MetaCyc, so a group may be only a fragment of its pathway.

1. 2 aminoethylphosphonate pyruvate transaminase (AEPTA)
   2-Aminoethylphosphonate + Pyruvate <-> L-Alanine + Phosphonoacetaldehyde + H+  (cytosol)

2. Phosphonoaldehyde dehydrogenase   NADH (PALDO2)
   NADH + O2 + Phosphonoacetaldehyde <-> H2O + NAD+ + Phosphonoacetate  (cytosol)

3. Phosphonoacetate hydrolase (PHNACH)
   H2O + Phosphonoacetate -> Acetate + Phosphate  (cytosol)
   Genes: k141_174_96